Fatty acid elongation in Eggerthella sp. CAG:1427 (metagenomic species pangenome msp_1217)
Subsystem of Gut microbiome atlas model msp_1217, a genome-scale metabolic model of Eggerthella sp. CAG:1427 (metagenomic species pangenome msp_1217). It holds 6 reactions.
The model file names no subsystems; reactions are grouped by the subsystem or pathway that their identifiers have in BiGG, VMH, KEGG or MetaCyc, so a group may be only a fragment of its pathway.

reaction | equation | compartment | EC | gene rule | PMID
(S)-3-Hydroxydodecanoyl-CoA hydro-lyase | (S)-3-Hydroxydodecanoyl-CoA ⇌ H2O + (2E)-Dodecenoyl-CoA | cytosol | 4.2.1.17, 4.2.1.74 | - | -
(S)-3-Hydroxyhexadecanoyl-CoA hydro-lyase | (S)-3-Hydroxyhexadecanoyl-CoA ⇌ H2O + (2E)-Hexadecenoyl-CoA | cytosol | 4.2.1.17, 4.2.1.74 | - | -
(S)-3-Hydroxytetradecanoyl-CoA hydro-lyase | (S)-3-Hydroxytetradecanoyl-CoA ⇌ H2O + (2E)-Tetradecenoyl-CoA | cytosol | 4.2.1.17, 4.2.1.74 | - | -
(S)-Hydroxydecanoyl-CoA hydro-lyase | (S)-Hydroxydecanoyl-CoA ⇌ H2O + (2E)-Decenoyl-CoA | cytosol | 4.2.1.17, 4.2.1.74 | - | -
(S)-Hydroxyoctanoyl-CoA hydro-lyase | (S)-Hydroxyoctanoyl-CoA ⇌ H2O + (2E)-Octenoyl-CoA | cytosol | 4.2.1.17, 4.2.1.74 | - | -
(S)-Hydroxyhexanoyl-CoA hydro-lyase | (S)-Hydroxyhexanoyl-CoA ⇌ H2O + (2E)-Hexenoyl-CoA | cytosol | 4.2.1.17, 4.2.1.74 | - | -